Biotin metabolism in Paenibacillus polymyxa M1
Subsystem of Path2Models BMID000000142660, a genome-scale metabolic model of Paenibacillus polymyxa M1. It holds 11 reactions and 11 genes.
The model assigns no subsystems; reactions are grouped by the KEGG pathway of their KEGG reaction, so a group may be only a fragment of its pathway. Arrows are two-way because the pipeline did not curate directions.

1. Biotinyl-5'-AMP:apo-[carboxylase] ligase (AMP-forming), EC 6.3.4.10, 6.3.4.11, 6.3.4.15, 6.3.4.9
   H(+) + AMP + Holo-[carboxylase] <=> biotinyl-5'-AMP + Apo-[carboxylase]  (intracellular)
   Genes: PPM_2904
   KEGG R05145

2. biotin:CoA ligase (AMP-forming), EC 6.2.1.11, 6.3.4.10, 6.3.4.11, 6.3.4.15, 6.3.4.9
   H(+) + ATP + biotin <=> diphosphate(3-) + biotinyl-5'-AMP  (intracellular)
   Genes: PPM_2904
   KEGG R01074

3. dethiobiotin:sulfur sulfurtransferase, EC 2.8.1.6
   2 H(+) + dethiobiotin(1-) + 2 S-adenosyl-L-methionine + 2 e(-) + a sulfur acceptor <=> biotin + 2 5'-deoxyadenosine + 2 L-methionine zwitterion  (intracellular)
   Genes: PPM_2526 or PPM_2870
   KEGG R01078

4. 3-hydroxyglutaryl-[acp]-methyl-ester:NADP+ oxidoreductase, EC 1.1.1.100
   H(+) + NADPH + 3-Ketoglutaryl-[acp] methyl ester <=> NADP(+) + 3-Hydroxyglutaryl-[acp] methyl ester  (intracellular)
   Genes: PPM_1847 or PPM_1954 or PPM_2312 or PPM_2558
   KEGG R10116

5. 3-hydroxyglutaryl-[acp]-methyl-ester hydro-lyase, EC 4.2.1.59
   H2O + Enoylglutaryl-[acp] methyl ester <=> 3-Hydroxyglutaryl-[acp] methyl ester  (intracellular)
   Genes: PPM_0077
   KEGG R10117

6. glutaryl-[acp]-methyl-ester:NADP+ oxidoreductase, EC 1.3.1.10
   H(+) + NADPH + Enoylglutaryl-[acp] methyl ester <=> NADP(+) + Glutaryl-[acp] methyl ester  (intracellular)
   Genes: PPM_0072
   KEGG R10118

7. glutaryl-[acp]-methyl-ester:malonyl-[acyl-carrier protein] C-acyltransferase (decarboxylating), EC 2.3.1.179, 2.3.1.41
   CO(2) + holo-[acyl-carrier protein] + 3-Ketopimeloyl-[acp] methyl ester <=> carboxyacetyl-[acyl-carrier protein] + Glutaryl-[acp] methyl ester  (intracellular)
   Genes: PPM_1748 or PPM_1849
   KEGG R10119

8. malonyl-[acyl-carrier protein]-methyl-ester:malonyl-[acyl-carrier protein] C-acyltransferase, EC 2.3.1.179, 2.3.1.41
   CO(2) + holo-[acyl-carrier protein] + 3-Ketoglutaryl-[acp] methyl ester <=> carboxyacetyl-[acyl-carrier protein] + Malonyl-[acp] methyl ester  (intracellular)
   Genes: PPM_1748 or PPM_1849
   KEGG R10115

9. 3-hydroxypimeloyl-[acp]-methyl-ester:NADP+ oxidoreductase, EC 1.1.1.100
   H(+) + NADPH + 3-Ketopimeloyl-[acp] methyl ester <=> NADP(+) + 3-Hydroxypimeloyl-[acp] methyl ester  (intracellular)
   Genes: PPM_1847 or PPM_1954 or PPM_2312 or PPM_2558
   KEGG R10120

10. 3-hydroxypimeloyl-[acp]-methyl-ester hydro-lyase, EC 4.2.1.59
   H2O + Enoylpimeloyl-[acp] methyl ester <=> 3-Hydroxypimeloyl-[acp] methyl ester  (intracellular)
   Genes: PPM_0077
   KEGG R10121

11. pimelyl-[acyl-carrier protein]-methyl-ester:NADP+ oxidoreductase, EC 1.3.1.10
   H(+) + NADPH + Enoylpimeloyl-[acp] methyl ester <=> Pimelyl-[acyl-carrier protein] methyl ester + NADP(+)  (intracellular)
   Genes: PPM_0072
   KEGG R10122

Genes: PPM_2904, PPM_2526, PPM_2870, PPM_1847, PPM_1954, PPM_2312, PPM_2558, PPM_0077, PPM_0072, PPM_1748, PPM_1849